Peptidoglycan biosynthesis in Candidatus Borkfalkia ceftriaxoniphila
Subsystem of 2508949.3 (emmamglass/ProbioticsAndWomensHealth), a genome-scale metabolic model of Candidatus Borkfalkia ceftriaxoniphila. It holds 6 reactions and 7 genes.
The model file names no subsystems; reactions are grouped by the subsystem or pathway that their identifiers have in BiGG, VMH, KEGG or MetaCyc, so a group may be only a fragment of its pathway.
The model names genes by KEGG entries, such as tpi:TREPR_0368. These are probably homologs, not this organism's own genes.

reaction | equation | compartment | EC | gene rule | PMID
Udp-N-Acetylmuramoyl-L-Alanyl-D-Glutamyl-L-Lysine:Alanyl-D-Alanine Ligase (Adp-Forming) | UDP-N-acetylmuramoyl-L-alanyl-D-glutamyl-L-lysine + ATP + Ala-Ala ⇌ UDP-N-acetylmuramoyl-L-alanyl-D-glutamyl-L-lysyl-D-alanyl-D-alanine + ADP + Phosphate + H+ | cytosol | 6.3.2.10 | tpi:TREPR_0368 or slac:SKTS_14590 | -
Undecaprenyl-diphosphate phosphohydrolase | Bactoprenyl diphosphate + H2O → Undecaprenylphosphate + Phosphate + 2 H+ | cytosol | 3.6.1.27 | css:Cst_c24010 or tmt:Tmath_2104 | -
Udpmurac(Oyl-L-Ala-D-Gamma-Glu-L-Lys-D-Ala-D-Ala):Undecaprenyl-Phosphate Phospho-N-Acetylmuramoyl-Pentapeptide-Transferase | UDPMurAc(oyl-L-Ala-D-gamma-Glu-L-Lys-D-Ala-D-Ala) + Undecaprenylphosphate ⇌ MurAc(oyl-L-Ala-D-gamma-Glu-L-Lys-D-Ala-D-Ala)-diphospho- undecaprenol + UMP | cytosol | 2.7.8.13 | lgy:T479_04480 | -
Udp-N-Acetylmuramoyl-L-Alanyl-Gamma-D-Glutamyl-Meso-2,6-Diaminopimeloyl-D-Alanyl-D-Alanine:Undecaprenyl-Phosphate Phospho-N-Acetylmuramoyl-Pentapeptide-Transferase | Undecaprenylphosphate + UDP-N-acetylmuramoyl-L-alanyl-D-glutamyl-6-carboxy-L-lysyl-D-alanyl- D-alanine ⇌ UMP + Undecaprenyl-diphospho-N-acetylmuramoyl-L-alanyl-D-glutamyl-meso-2-6-diaminopimeloyl-D-alanyl-D-alanine | cytosol | 2.7.8.13 | lgy:T479_04480 | -
Udp-N-Acetyl-D-Glucosamine:Undecaprenyl-Diphospho-N-Acetylmuramoyl-L-Alanyl-Gamma-D-Glutamyl-Meso-2,6-Diaminopimeloyl-D-Alanyl-D-Alanine 4-Beta-N-Acetylglucosaminlytransferase | Undecaprenyl-diphospho-N-acetylmuramoyl-L-alanyl-D-glutamyl-meso-2-6-diaminopimeloyl-D-alanyl-D-alanine + UDP-N-acetylglucosamine ⇌ Undecaprenyl-diphospho-N-acetylmuramoyl--N-acetylglucosamine-L-ala-D-glu-meso-2-6-diaminopimeloyl-D-ala-D-ala + UDP | cytosol | 2.4.1.227 | cpro:CPRO_27150 or lxy:O159_16300 | -
Udp-N-Acetyl-D-Glucosamine:N-Acetyl-Alpha-D-Muramyl(Oyl-L-Ala-Gamma-D-Glu-L-Lys-D-Ala-D-Ala)-Diphosphoundecaprenol 4-Beta-N-Acetylglucosaminlytransferase | MurAc(oyl-L-Ala-D-gamma-Glu-L-Lys-D-Ala-D-Ala)-diphospho- undecaprenol + UDP-N-acetylglucosamine ⇌ Undecaprenyl-diphospho-N-acetylmuramoyl-(N-acetylglucosamine)-L-alanyl-gamma-D-glutamyl-L-lysyl-D-alanyl-D-alanine + UDP | cytosol | 2.4.1.227 | cpro:CPRO_27150 or lxy:O159_16300 | -